Transport reactions in Homo sapiens (part 7 of 20)
Subsystem of blankName (saracardoso/Metabolic_Models), a genome-scale metabolic model of Homo sapiens. It holds 4195 reactions and 608 genes.

reaction | equation | compartment | EC | gene rule | PMID
MAR05939 | glycine [cytosol] + ornithine [extracellular] => glycine [extracellular] + ornithine [cytosol] | several | - | SLC7A9 and SLC7A6 and SLC3A1 | 14770309, 14770310
MAR05829 | glycine [extracellular] + Na+ [extracellular] + ornithine [cytosol] => glycine [cytosol] + Na+ [cytosol] + ornithine [extracellular] | several | - | SLC7A6 | 14770309, 14770310
MAR05955 | glycine [cytosol] + histidine [extracellular] => glycine [extracellular] + histidine [cytosol] | several | - | SLC7A9 and SLC7A6 and SLC3A1 | 14770309, 14770310
MAR06371 | glycine [extracellular] + H+ [extracellular] => glycine [cytosol] + H+ [cytosol] | several | - | SLC36A1 or SLC36A4 or SLC36A3 or SLC36A2 | 12748860
MAR07737 | ATP [cytosol] + 3 glycine [cytosol] + H2O [cytosol] => ADP [cytosol] + 3 glycine [extracellular] + H+ [cytosol] + Pi [cytosol] | several | - | SLC32A1 | -
MAR08734 | D-serine [cytosol] + glycine [extracellular] <=> D-serine [extracellular] + glycine [cytosol] | several | - | SLC7A10 and SLC3A2 | -
MAR08733 | D-serine [cytosol] + glutamine [extracellular] <=> D-serine [extracellular] + glutamine [cytosol] | several | - | SLC7A10 and SLC3A2 | -
MAR09191 | D-serine [extracellular] => D-serine [cytosol] | several | - | SLC7A10 and SLC3A2 | -
MAR05101 | glutamine [cytosol] + H+ [inner mitochondria] => glutamine [mitochondria] + H+ [mitochondria] | several | - | - | 11004451, 2015813
MAR05102 | glutamine [mitochondria] + H+ [inner mitochondria] => glutamine [cytosol] + H+ [mitochondria] | several | - | - | -
MAR01381: L-Glutamine Transport via Electroneutral Transporter | glutamine [cytosol] => glutamine [mitochondria] | several | - | - | -
MAR05124 | glycine [cytosol] <=> glycine [mitochondria] | several | - | SLC25A38 | 27476175
MAR03848 | glycine [cytosol] <=> glycine [peroxisome] | several | - | - | -
MAR01386: Transport of Glycine   via Proton Symport, Reversible, Lysosomal | glycine [lysosome] + H+ [lysosome] <=> glycine [cytosol] + H+ [cytosol] | several | 2.7.1.31 | SLC36A1 | 11390972, 11959859
MAR01396: Secretion of Glycine  via Secretory Vesicle (ATP Driven) | ATP [cytosol] + glycine [cytosol] + H2O [cytosol] => ADP [cytosol] + glycine [extracellular] + H+ [cytosol] + Pi [cytosol] | several | - | SLC32A1 | 12750892, 15383652
MAR09606 | glycine [extracellular] + H+ [cytosol] + Na+ [extracellular] => glycine [cytosol] + H+ [extracellular] + Na+ [cytosol] | several | - | SLC38A5 | -
MAR06898: Hydrolysis of Glycylycine for Uptake | H2O + Glycyl-Glycine <=> 2 glycine | cytosol | - | CNDP2 or CNDP1 | 6993048, 4652039, 4919261, 20178671, 12473676
MAR06915: Hydrolysis of Glycylsarcosine for Uptake | H2O + Glycylsarcosine <=> glycine + sarcosine | cytosol | - | TPP1 | 6746633, 4778946, 7171621, 3293467
MAR07193: Hydrolysis of Glycylproline | H2O + L-Prolinylglycine <=> glycine + proline | cytosol | - | PEPD | 15552267
MAR08979: Hydrolysis of Leucylglycine | H2O + Leucyl-Glycine <=> glycine + leucine | cytosol | - | - | -
MAR11411: Hydrolysis of Glycylleucine | H2O + Glycylleucine <=> glycine + leucine | cytosol | - | DPEP1 or CNDP2 | 4074331, 964683
MAR11414: Hydrolysis of Prolylglycine | H2O + Glycylproline <=> glycine + proline | cytosol | - | PEPD | 14580160, 2317925, 18340504
MAR05087 | proline [cytosol] => proline [extracellular] | several | - | SLC7A2 or SLC7A8 or SLC7A5 or SLC36A1 or SLC7A1 or SLC43A1 or SLC7A7 or SLC7A3 or SLC43A2 | 12930836, 16288981, 911815, 10049700, 10574970, 11389679, 11557028, 11564694, 12824232, 14574404
MAR05322 | Na+ [extracellular] + proline [extracellular] => Na+ [cytosol] + proline [cytosol] | several | - | SLC6A7 or SLC6A15 or SLC38A1 or SLC38A2 or SLC38A4 or SLC6A20 | 12845534, 10823827, 11452978, 15632147
MAR05506 | proline [cytosol] + serine [extracellular] <=> proline [extracellular] + serine [cytosol] | several | - | SLC7A5 | 14770309, 14770310
MAR05517 | methionine [cytosol] + proline [extracellular] <=> methionine [extracellular] + proline [cytosol] | several | - | SLC7A5 | 14770309, 14770310
MAR05500 | methionine [cytosol] + serine [extracellular] <=> methionine [extracellular] + serine [cytosol] | several | - | SLC7A5 | 14770309, 14770310
MAR05512 | methionine [cytosol] + tryptophan [extracellular] <=> methionine [extracellular] + tryptophan [cytosol] | several | - | SLC7A5 | 14770309, 14770310
MAR05513 | methionine [cytosol] + phenylalanine [extracellular] <=> methionine [extracellular] + phenylalanine [cytosol] | several | - | SLC7A5 | 14770309, 14770310
MAR05514 | methionine [cytosol] + tyrosine [extracellular] <=> methionine [extracellular] + tyrosine [cytosol] | several | - | SLC7A5 | 14770309, 14770310
MAR05516 | leucine [cytosol] + methionine [extracellular] <=> leucine [extracellular] + methionine [cytosol] | several | - | SLC7A5 and SLC3A2 | 14770309, 14770310
MAR05085 | leucine [cytosol] <=> leucine [extracellular] | several | - | (SLC7A8 and SLC3A2) or SLC7A2 or SLC7A5 or SLC36A1 or SLC7A1 or SLC43A1 or SLC7A7 or SLC7A3 or SLC43A2 | 12930836, 16288981, 911815, 10049700, 10574970, 11389679, 11557028, 11564694, 12824232, 14574404
MAR05315 | leucine [extracellular] + Na+ [extracellular] => leucine [cytosol] + Na+ [cytosol] | several | - | SLC7A2 or SLC6A15 or SLC38A1 or SLC38A2 or SLC38A4 or SLC7A1 or SLC7A3 or SLC3A2 or SLC6A19 or SLC6A14 | 12930836, 17322374
MAR05505 | leucine [cytosol] + serine [extracellular] <=> leucine [extracellular] + serine [cytosol] | several | - | SLC7A5 | 14770309, 14770310
MAR05526 | leucine [cytosol] + tryptophan [extracellular] <=> leucine [extracellular] + tryptophan [cytosol] | several | - | SLC7A5 | 14770309, 14770310
MAR05535 | leucine [cytosol] + phenylalanine [extracellular] <=> leucine [extracellular] + phenylalanine [cytosol] | several | - | SLC7A5 or ABCA1 | 14770309, 14770310
MAR05543 | leucine [cytosol] + tyrosine [extracellular] <=> leucine [extracellular] + tyrosine [cytosol] | several | - | SLC7A5 | 14770309, 14770310
MAR05557 | leucine [cytosol] + proline [extracellular] <=> leucine [extracellular] + proline [cytosol] | several | - | SLC7A5 | 14770309, 14770310
MAR05559 | leucine [cytosol] + valine [extracellular] <=> leucine [extracellular] + valine [cytosol] | several | - | SLC7A5 | 14770309, 14770310
MAR05560 | leucine [cytosol] + threonine [extracellular] <=> leucine [extracellular] + threonine [cytosol] | several | - | SLC7A5 | 14770309, 14770310
MAR05561 | homoserine [cytosol] + leucine [extracellular] <=> homoserine [extracellular] + leucine [cytosol] | several | - | SLC7A5 | 14770309, 14770310
MAR05441 | homoserine [cytosol] <=> homoserine [extracellular] | several | - | SLC43A1 | 12930836, 16288981, 911815, 10049700, 10574970, 11389679, 11557028, 11564694, 12824232, 14574404
MAR05510 | homoserine [cytosol] + serine [extracellular] <=> homoserine [extracellular] + serine [cytosol] | several | - | SLC7A5 | 14770309, 14770310
MAR05521 | homoserine [cytosol] + methionine [extracellular] <=> homoserine [extracellular] + methionine [cytosol] | several | - | SLC7A5 | 14770309, 14770310
MAR05531 | homoserine [cytosol] + tryptophan [extracellular] <=> homoserine [extracellular] + tryptophan [cytosol] | several | - | SLC7A5 or ABCA1 | 14770309, 14770310
MAR05540 | homoserine [cytosol] + phenylalanine [extracellular] <=> homoserine [extracellular] + phenylalanine [cytosol] | several | - | SLC7A5 or ABCA1 | 14770309, 14770310
MAR05548 | homoserine [cytosol] + tyrosine [extracellular] <=> homoserine [extracellular] + tyrosine [cytosol] | several | - | SLC7A5 | 14770309, 14770310
MAR05566 | homoserine [cytosol] + proline [extracellular] <=> homoserine [extracellular] + proline [cytosol] | several | - | SLC7A5 | 14770309, 14770310
MAR05573 | homoserine [cytosol] + valine [extracellular] <=> homoserine [extracellular] + valine [cytosol] | several | - | SLC7A5 | 14770309, 14770310
MAR05575 | homoserine [cytosol] + threonine [extracellular] <=> homoserine [extracellular] + threonine [cytosol] | several | - | SLC7A5 | 14770309, 14770310
MAR05577 | homoserine [cytosol] + isoleucine [extracellular] <=> homoserine [extracellular] + isoleucine [cytosol] | several | - | SLC7A5 | 14770309, 14770310
MAR05800 | homoserine [extracellular] + Na+ [extracellular] + serine [cytosol] => homoserine [cytosol] + Na+ [cytosol] + serine [extracellular] | several | - | SLC7A6 | 14770309, 14770310
MAR05645 | homoserine [cytosol] + Na+ [extracellular] + serine [extracellular] => homoserine [extracellular] + Na+ [cytosol] + serine [cytosol] | several | - | SLC7A6 or SLC7A5 | 14770309, 14770310
MAR05801 | homoserine [extracellular] + methionine [cytosol] + Na+ [extracellular] => homoserine [cytosol] + methionine [extracellular] + Na+ [cytosol] | several | - | SLC7A6 | 14770309, 14770310
MAR05660 | homoserine [cytosol] + methionine [extracellular] + Na+ [extracellular] => homoserine [extracellular] + methionine [cytosol] + Na+ [cytosol] | several | - | SLC7A6 or SLC7A5 | 14770309, 14770310
MAR05802 | homoserine [extracellular] + Na+ [extracellular] + tryptophan [cytosol] => homoserine [cytosol] + Na+ [cytosol] + tryptophan [extracellular] | several | - | SLC7A6 | 14770309, 14770310
MAR05675 | homoserine [cytosol] + Na+ [extracellular] + tryptophan [extracellular] => homoserine [extracellular] + Na+ [cytosol] + tryptophan [cytosol] | several | - | SLC7A6 or SLC7A5 | 14770309, 14770310
MAR05803 | homoserine [extracellular] + Na+ [extracellular] + phenylalanine [cytosol] => homoserine [cytosol] + Na+ [cytosol] + phenylalanine [extracellular] | several | - | SLC7A6 | 14770309, 14770310
MAR05690 | homoserine [cytosol] + Na+ [extracellular] + phenylalanine [extracellular] => homoserine [extracellular] + Na+ [cytosol] + phenylalanine [cytosol] | several | - | SLC7A6 | 14770309, 14770310
MAR05804 | homoserine [extracellular] + Na+ [extracellular] + tyrosine [cytosol] => homoserine [cytosol] + Na+ [cytosol] + tyrosine [extracellular] | several | - | SLC7A6 | 14770309, 14770310
MAR05705 | homoserine [cytosol] + Na+ [extracellular] + tyrosine [extracellular] => homoserine [extracellular] + Na+ [cytosol] + tyrosine [cytosol] | several | - | SLC7A6 | 14770309, 14770310
MAR05806 | homoserine [extracellular] + leucine [cytosol] + Na+ [extracellular] => homoserine [cytosol] + leucine [extracellular] + Na+ [cytosol] | several | - | SLC7A6 | 14770309, 14770310
MAR05735 | homoserine [cytosol] + leucine [extracellular] + Na+ [extracellular] => homoserine [extracellular] + leucine [cytosol] + Na+ [cytosol] | several | - | SLC7A6 | 14770309, 14770310
MAR05807 | homoserine [extracellular] + Na+ [extracellular] + proline [cytosol] => homoserine [cytosol] + Na+ [cytosol] + proline [extracellular] | several | - | SLC7A6 | 14770309, 14770310
MAR05750 | homoserine [cytosol] + Na+ [extracellular] + proline [extracellular] => homoserine [extracellular] + Na+ [cytosol] + proline [cytosol] | several | - | SLC7A6 | 14770309, 14770310
MAR05809 | homoserine [extracellular] + Na+ [extracellular] + valine [cytosol] => homoserine [cytosol] + Na+ [cytosol] + valine [extracellular] | several | - | SLC7A6 | 14770309, 14770310
MAR05780 | homoserine [cytosol] + Na+ [extracellular] + valine [extracellular] => homoserine [extracellular] + Na+ [cytosol] + valine [cytosol] | several | - | SLC7A6 | 14770309, 14770310
MAR05810 | homoserine [extracellular] + Na+ [extracellular] + threonine [cytosol] => homoserine [cytosol] + Na+ [cytosol] + threonine [extracellular] | several | - | SLC7A6 | 14770309, 14770310
MAR05795 | homoserine [cytosol] + Na+ [extracellular] + threonine [extracellular] => homoserine [extracellular] + Na+ [cytosol] + threonine [cytosol] | several | - | SLC7A6 | 14770309, 14770310
MAR05811 | homoserine [extracellular] + isoleucine [cytosol] + Na+ [extracellular] => homoserine [cytosol] + isoleucine [extracellular] + Na+ [cytosol] | several | - | SLC7A6 | 14770309, 14770310
MAR05826 | homoserine [cytosol] + isoleucine [extracellular] + Na+ [extracellular] => homoserine [extracellular] + isoleucine [cytosol] + Na+ [cytosol] | several | - | SLC7A6 | 14770309, 14770310
MAR05897 | homoserine [extracellular] + lysine [cytosol] + Na+ [extracellular] => homoserine [cytosol] + lysine [extracellular] + Na+ [cytosol] | several | - | SLC7A6 | 14770309, 14770310
MAR05921 | homoserine [cytosol] + lysine [extracellular] => homoserine [extracellular] + lysine [cytosol] | several | - | SLC7A9 and SLC7A6 and SLC3A1 | 14770309, 14770310
MAR05899 | homoserine [extracellular] + Na+ [extracellular] + ornithine [cytosol] => homoserine [cytosol] + Na+ [cytosol] + ornithine [extracellular] | several | - | SLC7A6 | 14770309, 14770310
MAR05953 | homoserine [cytosol] + ornithine [extracellular] => homoserine [extracellular] + ornithine [cytosol] | several | - | SLC7A9 and SLC7A6 and SLC3A1 | 14770309, 14770310
MAR05900 | histidine [cytosol] + homoserine [extracellular] + Na+ [extracellular] => histidine [extracellular] + homoserine [cytosol] + Na+ [cytosol] | several | - | SLC7A6 | 14770309, 14770310
MAR05958 | histidine [extracellular] + serine [cytosol] => histidine [cytosol] + serine [extracellular] | several | - | SLC7A9 and SLC7A6 and SLC3A1 | 14770309, 14770310
MAR05845 | histidine [cytosol] + Na+ [extracellular] + serine [extracellular] => histidine [extracellular] + Na+ [cytosol] + serine [cytosol] | several | - | SLC7A6 | 14770309, 14770310
MAR05959 | histidine [extracellular] + methionine [cytosol] => histidine [cytosol] + methionine [extracellular] | several | - | SLC7A9 and SLC7A6 and SLC3A1 | 14770309, 14770310
MAR05850 | histidine [cytosol] + methionine [extracellular] + Na+ [extracellular] => histidine [extracellular] + methionine [cytosol] + Na+ [cytosol] | several | - | SLC7A6 | 14770309, 14770310
MAR05960 | histidine [extracellular] + tryptophan [cytosol] => histidine [cytosol] + tryptophan [extracellular] | several | - | SLC7A9 and SLC7A6 and SLC3A1 | 14770309, 14770310
MAR05855 | histidine [cytosol] + Na+ [extracellular] + tryptophan [extracellular] => histidine [extracellular] + Na+ [cytosol] + tryptophan [cytosol] | several | - | SLC7A6 | 14770309, 14770310
MAR05961 | histidine [extracellular] + phenylalanine [cytosol] => histidine [cytosol] + phenylalanine [extracellular] | several | - | SLC7A9 and SLC7A6 and SLC3A1 | 14770309, 14770310
MAR05860 | histidine [cytosol] + Na+ [extracellular] + phenylalanine [extracellular] => histidine [extracellular] + Na+ [cytosol] + phenylalanine [cytosol] | several | - | SLC7A6 | 14770309, 14770310
MAR05962 | histidine [extracellular] + tyrosine [cytosol] => histidine [cytosol] + tyrosine [extracellular] | several | - | SLC7A9 and SLC7A6 and SLC3A1 | 14770309, 14770310
MAR05865 | histidine [cytosol] + Na+ [extracellular] + tyrosine [extracellular] => histidine [extracellular] + Na+ [cytosol] + tyrosine [cytosol] | several | - | SLC7A6 | 14770309, 14770310
MAR05964 | histidine [extracellular] + leucine [cytosol] => histidine [cytosol] + leucine [extracellular] | several | - | SLC7A9 and SLC7A6 and SLC3A1 | 14770309, 14770310
MAR05875 | histidine [cytosol] + leucine [extracellular] + Na+ [extracellular] => histidine [extracellular] + leucine [cytosol] + Na+ [cytosol] | several | - | SLC7A6 | 14770309, 14770310
MAR05965 | histidine [extracellular] + proline [cytosol] => histidine [cytosol] + proline [extracellular] | several | - | SLC7A9 and SLC7A6 and SLC3A1 | 14770309, 14770310
MAR05880 | histidine [cytosol] + Na+ [extracellular] + proline [extracellular] => histidine [extracellular] + Na+ [cytosol] + proline [cytosol] | several | - | SLC7A6 | 14770309, 14770310
MAR05967 | histidine [extracellular] + valine [cytosol] => histidine [cytosol] + valine [extracellular] | several | - | SLC7A9 and SLC7A6 and SLC3A1 | 14770309, 14770310
MAR05890 | histidine [cytosol] + Na+ [extracellular] + valine [extracellular] => histidine [extracellular] + Na+ [cytosol] + valine [cytosol] | several | - | SLC7A6 | 14770309, 14770310
MAR05968 | histidine [extracellular] + threonine [cytosol] => histidine [cytosol] + threonine [extracellular] | several | - | SLC7A9 and SLC7A6 and SLC3A1 | 14770309, 14770310
MAR05895 | histidine [cytosol] + Na+ [extracellular] + threonine [extracellular] => histidine [extracellular] + Na+ [cytosol] + threonine [cytosol] | several | - | SLC7A6 | 14770309, 14770310
MAR05969 | histidine [extracellular] + homoserine [cytosol] => histidine [cytosol] + homoserine [extracellular] | several | - | SLC7A9 and SLC7A6 and SLC3A1 | 14770309, 14770310
MAR05905 | histidine [cytosol] + isoleucine [extracellular] + Na+ [extracellular] => histidine [extracellular] + isoleucine [cytosol] + Na+ [cytosol] | several | - | SLC7A6 | 14770309, 14770310
MAR05970 | histidine [extracellular] + isoleucine [cytosol] => histidine [cytosol] + isoleucine [extracellular] | several | - | SLC7A9 and SLC7A6 and SLC3A1 | 14770309, 14770310
MAR06303 | H+ [cytosol] + histidine [cytosol] + lysine [mitochondria] => H+ [mitochondria] + histidine [mitochondria] + lysine [cytosol] | several | - | SLC25A2 | 14598172
MAR06304 | histidine [mitochondria] + lysine [cytosol] + H+ [inner mitochondria] => H+ [mitochondria] + histidine [cytosol] + lysine [mitochondria] | several | - | SLC25A2 | 14598172
MAR06313 | H+ [cytosol] + histidine [cytosol] + ornithine [mitochondria] => H+ [mitochondria] + histidine [mitochondria] + ornithine [cytosol] | several | - | SLC25A15 or SLC25A2 | 14598172
MAR06314 | histidine [mitochondria] + ornithine [cytosol] + H+ [inner mitochondria] => H+ [mitochondria] + histidine [cytosol] + ornithine [mitochondria] | several | - | SLC25A15 or SLC25A2 | 14598172
MAR06316 | citrulline [mitochondria] + histidine [cytosol] + H+ [inner mitochondria] => citrulline [cytosol] + H+ [mitochondria] + histidine [mitochondria] | several | - | SLC25A2 | 14598172
MAR06305 | citrulline [cytosol] + H+ [cytosol] + lysine [mitochondria] => citrulline [mitochondria] + H+ [mitochondria] + lysine [cytosol] | several | - | SLC25A2 | 14598172
MAR06306 | citrulline [mitochondria] + lysine [cytosol] + H+ [inner mitochondria] => citrulline [cytosol] + H+ [mitochondria] + lysine [mitochondria] | several | - | SLC25A2 | 14598172
MAR06315 | citrulline [cytosol] + histidine [mitochondria] + H+ [inner mitochondria] => citrulline [mitochondria] + H+ [mitochondria] + histidine [cytosol] | several | - | SLC25A2 | 14598172
MAR06317 | citrulline [mitochondria] + ornithine [cytosol] + H+ [inner mitochondria] => citrulline [cytosol] + H+ [mitochondria] + ornithine [mitochondria] | several | - | SLC25A15 or SLC25A2 | 14598172
MAR06318 | citrulline [cytosol] + H+ [cytosol] + ornithine [mitochondria] => citrulline [mitochondria] + H+ [mitochondria] + ornithine [cytosol] | several | - | SLC25A15 or SLC25A2 | 14598172
MAR06327 | citrulline [mitochondria] + H+ [inner mitochondria] => citrulline [cytosol] + H+ [mitochondria] | several | - | SLC25A15 or SLC25A2 | 14598172, 8132483
MAR07759 | citrulline [cytosol] <=> citrulline [Golgi apparatus] | several | - | SFXN3 | -
MAR00124: Citrulline Mitochondrial Transport via Proton Antiport | citrulline [mitochondria] <=> citrulline [cytosol] | several | 3.2.1.14 | SLC25A15 or SLC25A2 | 14598172
MAR02271: Mitochondrial Carrier (Mc) Tcdb:2.A.29.19.1 | citrulline [cytosol] + ornithine [mitochondria] => citrulline [mitochondria] + ornithine [cytosol] | several | - | SLC25A2 | 14770309, 14770310
MAR05844 | Na+ [extracellular] + ornithine [cytosol] + serine [extracellular] => Na+ [cytosol] + ornithine [extracellular] + serine [cytosol] | several | - | SLC7A6 | 14770309, 14770310
MAR05094 | ornithine [extracellular] => ornithine [cytosol] | several | - | SLC7A2 or SLC38A4 or SLC7A1 or SLC7A3 | 14770310, 11004451, 15465786, 16082501, 17466261, 7718542, 10049700, 10072483, 10391915, 10574970, 11311135, 11389679, 11557028, 11564694, 11742812, 11827462, 12117417, 12824232, 14574404, 7690540, 9751058, 9759917, 12883891, 16288981, 1904693, 4424190, 6432599, 9868191
MAR05849 | methionine [extracellular] + Na+ [extracellular] + ornithine [cytosol] => methionine [cytosol] + Na+ [cytosol] + ornithine [extracellular] | several | - | SLC7A6 | 14770309, 14770310
MAR05519 | methionine [cytosol] + valine [extracellular] <=> methionine [extracellular] + valine [cytosol] | several | - | SLC7A5 | 14770309, 14770310
MAR05520 | methionine [cytosol] + threonine [extracellular] <=> methionine [extracellular] + threonine [cytosol] | several | - | SLC7A5 | 14770309, 14770310
MAR05522 | isoleucine [cytosol] + methionine [extracellular] <=> isoleucine [extracellular] + methionine [cytosol] | several | - | SLC7A5 | 14770309, 14770310
MAR05092 | isoleucine [cytosol] <=> isoleucine [extracellular] | several | - | (SLC7A8 and SLC3A2) or SLC7A2 or SLC7A5 or SLC36A1 or SLC7A1 or SLC43A1 or SLC7A7 or SLC7A3 or SLC43A2 | 12930836, 16288981, 911815, 10049700, 10574970, 11389679, 11557028, 11564694, 12824232, 14574404
MAR05316 | isoleucine [extracellular] + Na+ [extracellular] => isoleucine [cytosol] + Na+ [cytosol] | several | - | SLC6A15 or SLC6A19 or SLC6A14 | 12930836, 17322374
MAR05511 | isoleucine [cytosol] + serine [extracellular] <=> isoleucine [extracellular] + serine [cytosol] | several | - | SLC7A5 | 14770309, 14770310
MAR05532 | isoleucine [cytosol] + tryptophan [extracellular] <=> isoleucine [extracellular] + tryptophan [cytosol] | several | - | SLC7A5 or ABCA1 | 14770309, 14770310
MAR05541 | isoleucine [cytosol] + phenylalanine [extracellular] <=> isoleucine [extracellular] + phenylalanine [cytosol] | several | - | SLC7A5 or ABCA1 | 14770309, 14770310
MAR05549 | isoleucine [cytosol] + tyrosine [extracellular] <=> isoleucine [extracellular] + tyrosine [cytosol] | several | - | SLC7A5 | 14770309, 14770310
MAR05562 | isoleucine [cytosol] + leucine [extracellular] <=> isoleucine [extracellular] + leucine [cytosol] | several | - | SLC7A5 | 14770309, 14770310
MAR05567 | isoleucine [cytosol] + proline [extracellular] <=> isoleucine [extracellular] + proline [cytosol] | several | - | SLC7A5 | 14770309, 14770310
MAR05574 | isoleucine [cytosol] + valine [extracellular] <=> isoleucine [extracellular] + valine [cytosol] | several | - | SLC7A5 | 14770309, 14770310
MAR05576 | isoleucine [cytosol] + threonine [extracellular] <=> isoleucine [extracellular] + threonine [cytosol] | several | - | SLC7A5 | 14770309, 14770310
MAR05815 | isoleucine [extracellular] + Na+ [extracellular] + serine [cytosol] => isoleucine [cytosol] + Na+ [cytosol] + serine [extracellular] | several | - | SLC7A6 | 14770309, 14770310
MAR05646 | isoleucine [cytosol] + Na+ [extracellular] + serine [extracellular] => isoleucine [extracellular] + Na+ [cytosol] + serine [cytosol] | several | - | SLC7A6 or SLC7A5 | 14770309, 14770310
MAR05816 | isoleucine [extracellular] + methionine [cytosol] + Na+ [extracellular] => isoleucine [cytosol] + methionine [extracellular] + Na+ [cytosol] | several | - | SLC7A6 | 14770309, 14770310
MAR05661 | isoleucine [cytosol] + methionine [extracellular] + Na+ [extracellular] => isoleucine [extracellular] + methionine [cytosol] + Na+ [cytosol] | several | - | SLC7A6 or SLC7A5 | 14770309, 14770310
MAR05817 | isoleucine [extracellular] + Na+ [extracellular] + tryptophan [cytosol] => isoleucine [cytosol] + Na+ [cytosol] + tryptophan [extracellular] | several | - | SLC7A6 | 14770309, 14770310
MAR05676 | isoleucine [cytosol] + Na+ [extracellular] + tryptophan [extracellular] => isoleucine [extracellular] + Na+ [cytosol] + tryptophan [cytosol] | several | - | SLC7A6 or SLC7A5 | 14770309, 14770310
MAR05818 | isoleucine [extracellular] + Na+ [extracellular] + phenylalanine [cytosol] => isoleucine [cytosol] + Na+ [cytosol] + phenylalanine [extracellular] | several | - | SLC7A6 | 14770309, 14770310
MAR05691 | isoleucine [cytosol] + Na+ [extracellular] + phenylalanine [extracellular] => isoleucine [extracellular] + Na+ [cytosol] + phenylalanine [cytosol] | several | - | SLC7A6 | 14770309, 14770310
MAR05819 | isoleucine [extracellular] + Na+ [extracellular] + tyrosine [cytosol] => isoleucine [cytosol] + Na+ [cytosol] + tyrosine [extracellular] | several | - | SLC7A6 | 14770309, 14770310
MAR05706 | isoleucine [cytosol] + Na+ [extracellular] + tyrosine [extracellular] => isoleucine [extracellular] + Na+ [cytosol] + tyrosine [cytosol] | several | - | SLC7A6 | 14770309, 14770310
MAR05821 | isoleucine [extracellular] + leucine [cytosol] + Na+ [extracellular] => isoleucine [cytosol] + leucine [extracellular] + Na+ [cytosol] | several | - | SLC7A6 | 14770309, 14770310
MAR05736 | isoleucine [cytosol] + leucine [extracellular] + Na+ [extracellular] => isoleucine [extracellular] + leucine [cytosol] + Na+ [cytosol] | several | - | SLC7A6 | 14770309, 14770310
MAR05822 | isoleucine [extracellular] + Na+ [extracellular] + proline [cytosol] => isoleucine [cytosol] + Na+ [cytosol] + proline [extracellular] | several | - | SLC7A6 | 14770309, 14770310
MAR05751 | isoleucine [cytosol] + Na+ [extracellular] + proline [extracellular] => isoleucine [extracellular] + Na+ [cytosol] + proline [cytosol] | several | - | SLC7A6 | 14770309, 14770310
MAR05824 | isoleucine [extracellular] + Na+ [extracellular] + valine [cytosol] => isoleucine [cytosol] + Na+ [cytosol] + valine [extracellular] | several | - | SLC7A6 | 14770309, 14770310
MAR05781 | isoleucine [cytosol] + Na+ [extracellular] + valine [extracellular] => isoleucine [extracellular] + Na+ [cytosol] + valine [cytosol] | several | - | SLC7A6 | 14770309, 14770310
MAR05825 | isoleucine [extracellular] + Na+ [extracellular] + threonine [cytosol] => isoleucine [cytosol] + Na+ [cytosol] + threonine [extracellular] | several | - | SLC7A6 | 14770309, 14770310
MAR05796 | isoleucine [cytosol] + Na+ [extracellular] + threonine [extracellular] => isoleucine [extracellular] + Na+ [cytosol] + threonine [cytosol] | several | - | SLC7A6 | 14770309, 14770310
MAR05902 | isoleucine [extracellular] + lysine [cytosol] + Na+ [extracellular] => isoleucine [cytosol] + lysine [extracellular] + Na+ [cytosol] | several | - | SLC7A6 | 14770309, 14770310
MAR05922 | isoleucine [cytosol] + lysine [extracellular] => isoleucine [extracellular] + lysine [cytosol] | several | - | SLC7A9 and SLC7A6 and SLC3A1 | 14770309, 14770310
MAR05904 | isoleucine [extracellular] + Na+ [extracellular] + ornithine [cytosol] => isoleucine [cytosol] + Na+ [cytosol] + ornithine [extracellular] | several | - | SLC7A6 | 14770309, 14770310
MAR05954 | isoleucine [cytosol] + ornithine [extracellular] => isoleucine [extracellular] + ornithine [cytosol] | several | - | SLC7A9 and SLC7A6 and SLC3A1 | 14770309, 14770310
MAR09594 | chloride [extracellular] + isoleucine [extracellular] + 2 Na+ [extracellular] => chloride [cytosol] + isoleucine [cytosol] + 2 Na+ [cytosol] | several | - | SLC6A9 or SLC6A14 | -
MAR05107 | isoleucine [cytosol] + H+ [inner mitochondria] => H+ [mitochondria] + isoleucine [mitochondria] | several | - | - | -
MAR01464: Transport of Isoleucine, Mitochondrial | isoleucine [cytosol] <=> isoleucine [mitochondria] | several | 1.1.1.42 | - | 11004451
MAR09891: Iso-Leucine Transport by B0At3 | chloride [extracellular] + isoleucine [extracellular] + Na+ [extracellular] => chloride [cytosol] + isoleucine [cytosol] + Na+ [cytosol] | several | - | CLTRN and SLC6A18 | -
MAR05854 | Na+ [extracellular] + ornithine [cytosol] + tryptophan [extracellular] => Na+ [cytosol] + ornithine [extracellular] + tryptophan [cytosol] | several | - | SLC7A6 | 14770309, 14770310
MAR05942 | ornithine [extracellular] + serine [cytosol] => ornithine [cytosol] + serine [extracellular] | several | - | SLC7A9 and SLC7A6 and SLC3A1 | 14770309, 14770310
MAR05859 | Na+ [extracellular] + ornithine [cytosol] + phenylalanine [extracellular] => Na+ [cytosol] + ornithine [extracellular] + phenylalanine [cytosol] | several | - | SLC7A6 | 14770309, 14770310
MAR05943 | methionine [cytosol] + ornithine [extracellular] => methionine [extracellular] + ornithine [cytosol] | several | - | SLC7A9 and SLC7A6 and SLC3A1 | 14770309, 14770310
MAR05650 | methionine [extracellular] + Na+ [extracellular] + serine [cytosol] => methionine [cytosol] + Na+ [cytosol] + serine [extracellular] | several | - | SLC7A6 or SLC7A5 | 14770309, 14770310
MAR05635 | methionine [cytosol] + Na+ [extracellular] + serine [extracellular] => methionine [extracellular] + Na+ [cytosol] + serine [cytosol] | several | - | SLC7A6 or SLC7A5 | 14770309, 14770310
MAR05651 | methionine [extracellular] + Na+ [extracellular] + tryptophan [cytosol] => methionine [cytosol] + Na+ [cytosol] + tryptophan [extracellular] | several | - | SLC7A6 or SLC7A5 | 14770309, 14770310
MAR05666 | methionine [cytosol] + Na+ [extracellular] + tryptophan [extracellular] => methionine [extracellular] + Na+ [cytosol] + tryptophan [cytosol] | several | - | SLC7A6 or SLC7A5 | 14770309, 14770310
MAR05652 | methionine [extracellular] + Na+ [extracellular] + phenylalanine [cytosol] => methionine [cytosol] + Na+ [cytosol] + phenylalanine [extracellular] | several | - | SLC7A6 or SLC7A5 | 14770309, 14770310
MAR05681 | methionine [cytosol] + Na+ [extracellular] + phenylalanine [extracellular] => methionine [extracellular] + Na+ [cytosol] + phenylalanine [cytosol] | several | - | SLC7A6 | 14770309, 14770310
MAR05653 | methionine [extracellular] + Na+ [extracellular] + tyrosine [cytosol] => methionine [cytosol] + Na+ [cytosol] + tyrosine [extracellular] | several | - | SLC7A6 or SLC7A5 | 14770309, 14770310
MAR05696 | methionine [cytosol] + Na+ [extracellular] + tyrosine [extracellular] => methionine [extracellular] + Na+ [cytosol] + tyrosine [cytosol] | several | - | SLC7A6 | 14770309, 14770310
MAR05655 | leucine [cytosol] + methionine [extracellular] + Na+ [extracellular] => leucine [extracellular] + methionine [cytosol] + Na+ [cytosol] | several | - | SLC7A6 or SLC7A5 | 14770309, 14770310
MAR05725 | leucine [extracellular] + Na+ [extracellular] + serine [cytosol] => leucine [cytosol] + Na+ [cytosol] + serine [extracellular] | several | - | SLC7A6 | 14770309, 14770310
MAR05640 | leucine [cytosol] + Na+ [extracellular] + serine [extracellular] => leucine [extracellular] + Na+ [cytosol] + serine [cytosol] | several | - | SLC7A6 or SLC7A5 | 14770309, 14770310
MAR05726 | leucine [extracellular] + methionine [cytosol] + Na+ [extracellular] => leucine [cytosol] + methionine [extracellular] + Na+ [cytosol] | several | - | SLC7A6 | 14770309, 14770310
MAR05670 | leucine [cytosol] + Na+ [extracellular] + tryptophan [extracellular] => leucine [extracellular] + Na+ [cytosol] + tryptophan [cytosol] | several | - | SLC7A6 or SLC7A5 | 14770309, 14770310
MAR05727 | leucine [extracellular] + Na+ [extracellular] + tryptophan [cytosol] => leucine [cytosol] + Na+ [cytosol] + tryptophan [extracellular] | several | - | SLC7A6 | 14770309, 14770310
MAR05685 | leucine [cytosol] + Na+ [extracellular] + phenylalanine [extracellular] => leucine [extracellular] + Na+ [cytosol] + phenylalanine [cytosol] | several | - | SLC7A6 | 14770309, 14770310
MAR05728 | leucine [extracellular] + Na+ [extracellular] + phenylalanine [cytosol] => leucine [cytosol] + Na+ [cytosol] + phenylalanine [extracellular] | several | - | SLC7A6 | 14770309, 14770310
MAR05700 | leucine [cytosol] + Na+ [extracellular] + tyrosine [extracellular] => leucine [extracellular] + Na+ [cytosol] + tyrosine [cytosol] | several | - | SLC7A6 | 14770309, 14770310
MAR05729 | leucine [extracellular] + Na+ [extracellular] + tyrosine [cytosol] => leucine [cytosol] + Na+ [cytosol] + tyrosine [extracellular] | several | - | SLC7A6 | 14770309, 14770310
MAR05746 | leucine [cytosol] + Na+ [extracellular] + proline [extracellular] => leucine [extracellular] + Na+ [cytosol] + proline [cytosol] | several | - | SLC7A6 | 14770309, 14770310
MAR05731 | leucine [extracellular] + Na+ [extracellular] + proline [cytosol] => leucine [cytosol] + Na+ [cytosol] + proline [extracellular] | several | - | SLC7A6 | 14770309, 14770310
MAR05776 | leucine [cytosol] + Na+ [extracellular] + valine [extracellular] => leucine [extracellular] + Na+ [cytosol] + valine [cytosol] | several | - | SLC7A6 | 14770309, 14770310
MAR05733 | leucine [extracellular] + Na+ [extracellular] + valine [cytosol] => leucine [cytosol] + Na+ [cytosol] + valine [extracellular] | several | - | SLC7A6 | 14770309, 14770310
MAR05791 | leucine [cytosol] + Na+ [extracellular] + threonine [extracellular] => leucine [extracellular] + Na+ [cytosol] + threonine [cytosol] | several | - | SLC7A6 | 14770309, 14770310
MAR05734 | leucine [extracellular] + Na+ [extracellular] + threonine [cytosol] => leucine [cytosol] + Na+ [cytosol] + threonine [extracellular] | several | - | SLC7A6 | 14770309, 14770310
MAR05916 | leucine [cytosol] + lysine [extracellular] => leucine [extracellular] + lysine [cytosol] | several | - | SLC7A9 and SLC7A6 and SLC3A1 | 14770309, 14770310
MAR05872 | leucine [extracellular] + lysine [cytosol] + Na+ [extracellular] => leucine [cytosol] + lysine [extracellular] + Na+ [cytosol] | several | - | SLC7A6 | 14770309, 14770310
MAR05948 | leucine [cytosol] + ornithine [extracellular] => leucine [extracellular] + ornithine [cytosol] | several | - | SLC7A9 and SLC7A6 and SLC3A1 | 14770309, 14770310
MAR05874 | leucine [extracellular] + Na+ [extracellular] + ornithine [cytosol] => leucine [cytosol] + Na+ [cytosol] + ornithine [extracellular] | several | - | SLC7A6 | 14770309, 14770310
MAR05109 | leucine [cytosol] + H+ [inner mitochondria] => H+ [mitochondria] + leucine [mitochondria] | several | - | - | -
MAR01480: Transport of L-Leucine, Mitochondrial | leucine [cytosol] <=> leucine [mitochondria] | several | 1.1.1.28 | - | 11004451
MAR06859: Transport of 3, 4-Dihydroxy-L-Phenylalanine by Lat1 in Association with 4F2Hc, Across the Apical Surface of the Membranes | L-dopa [extracellular] + leucine [cytosol] => L-dopa [cytosol] + leucine [extracellular] | several | - | SLC7A5 and SLC3A2 | 19035290, 12634921, 11901210
MAR08081 | L-dopa [cytosol] <=> L-dopa [extracellular] | several | - | SLC16A10 | -
MAR09595 | chloride [extracellular] + leucine [extracellular] + 2 Na+ [extracellular] => chloride [cytosol] + leucine [cytosol] + 2 Na+ [cytosol] | several | - | SLC6A9 or SLC6A14 | -
MAR06892: Transport of L-Cystine in Exchange of L-Leucine by B0, +At Transporter | cystine [extracellular] + leucine [cytosol] => cystine [cytosol] + leucine [extracellular] | several | - | SLC7A9 and SLC3A1 | 10958334, 19184091, 18195088, 11546643
MAR09403: Transport of L-Kynurenine | leucine [cytosol] + kynurenine [extracellular] <=> kynurenine [cytosol] + leucine [extracellular] | several | 5.1.3.1 | SLC43A1 | -
MAR09274: Transport of L-Kynurenine | kynurenine [extracellular] <=> kynurenine [cytosol] | several | - | SLC43A1 or SLC43A2 | -
MAR09402: Transport of L-Kynurenine | phenylalanine [cytosol] + kynurenine [extracellular] <=> kynurenine [cytosol] + phenylalanine [extracellular] | several | - | SLC7A8 | -
MAR05082 | phenylalanine [cytosol] <=> phenylalanine [extracellular] | several | - | (SLC7A8 and SLC3A2) or SLC7A2 or SLC7A5 or SLC16A10 or SLC36A1 or SLC7A1 or SLC43A1 or SLC7A7 or SLC7A3 or SLC43A2 | 12930836, 16288981, 911815, 10049700, 10574970, 11389679, 11557028, 11564694, 12824232, 14574404
MAR05319 | Na+ [extracellular] + phenylalanine [extracellular] => Na+ [cytosol] + phenylalanine [cytosol] | several | - | SLC7A2 or SLC38A1 or SLC38A2 or SLC38A4 or SLC7A1 or SLC7A3 or SLC6A19 or SLC6A14 | -
MAR05502 | phenylalanine [cytosol] + serine [extracellular] <=> phenylalanine [extracellular] + serine [cytosol] | several | - | SLC7A5 | 14770309, 14770310
MAR05523 | phenylalanine [cytosol] + tryptophan [extracellular] <=> phenylalanine [extracellular] + tryptophan [cytosol] | several | - | SLC7A5 | 14770309, 14770310
MAR05533 | phenylalanine [cytosol] + tyrosine [extracellular] <=> phenylalanine [extracellular] + tyrosine [cytosol] | several | - | SLC7A5 or ABCA1 | 14770309, 14770310
MAR05536 | phenylalanine [cytosol] + proline [extracellular] <=> phenylalanine [extracellular] + proline [cytosol] | several | - | SLC7A5 or ABCA1 | 14770309, 14770310
MAR05538 | phenylalanine [cytosol] + valine [extracellular] <=> phenylalanine [extracellular] + valine [cytosol] | several | - | SLC7A5 or ABCA1 | 14770309, 14770310
MAR05539 | phenylalanine [cytosol] + threonine [extracellular] <=> phenylalanine [extracellular] + threonine [cytosol] | several | - | SLC7A5 or ABCA1 | 14770309, 14770310
MAR05680 | Na+ [extracellular] + phenylalanine [extracellular] + serine [cytosol] => Na+ [cytosol] + phenylalanine [cytosol] + serine [extracellular] | several | - | SLC7A6 | 14770309, 14770310
MAR05637 | Na+ [extracellular] + phenylalanine [cytosol] + serine [extracellular] => Na+ [cytosol] + phenylalanine [extracellular] + serine [cytosol] | several | - | SLC7A6 or SLC7A5 | 14770309, 14770310